One subsystem of 1618916.0 (lanl/friendlyNets), a genome-scale metabolic model of Parcubacteria group bacterium GW2011_GWC1_45_9: 3 reactions.
The model file names no subsystems; reactions are grouped by the subsystem or pathway that their identifiers have in BiGG, VMH, KEGG or MetaCyc, so a group may be only a fragment of its pathway.

reaction | equation | compartment | EC | gene rule | PMID
Undecaprenyl-diphosphate phosphohydrolase | H2O + Bactoprenyl diphosphate -> Phosphate + 2 H+ + Undecaprenylphosphate | cytosol | 3.6.1.27 | - | -
UDP-N-acetylmuramoyl-L-alanyl-gamma-D-glutamyl-meso-2,6-diaminopimeloyl-D-alanyl-D-alanine:undecaprenyl-phosphate phospho-N-acetylmuramoyl-pentapeptide-transferase | Undecaprenylphosphate + UDP-N-acetylmuramoyl-L-alanyl-D-glutamyl-6-carboxy-L-lysyl-D-alanyl- D-alanine -> UMP + Undecaprenyl-diphospho-N-acetylmuramoyl-L-alanyl-D-glutamyl-meso-2-6-diaminopimeloyl-D-alanyl-D-alanine | cytosol | 2.7.8.13 | - | -
UDP-N-acetyl-D-glucosamine:undecaprenyl-diphospho-N-acetylmuramoyl-L-alanyl-gamma-D-glutamyl-meso-2,6-diaminopimeloyl-D-alanyl-D-alanine 4-beta-N-acetylglucosaminlytransferase | Undecaprenyl-diphospho-N-acetylmuramoyl-L-alanyl-D-glutamyl-meso-2-6-diaminopimeloyl-D-alanyl-D-alanine + UDP-N-acetylglucosamine -> UDP + Undecaprenyl-diphospho-N-acetylmuramoyl--N-acetylglucosamine-L-ala-D-glu-meso-2-6-diaminopimeloyl-D-ala-D-ala | cytosol | 2.4.1.227 | - | -

Subsystem: Peptidoglycan biosynthesis